Glycerophospholipid Metabolism in an organism or community that the file does not name
Subsystem of Model Exported from COBRA Toolbox (beggi9/ElAA4), a genome-scale metabolic model of an organism or community that the file does not name. It holds 8 reactions and 10 genes.

1. Cardiolipin synthase (periplasmic, n-C16:0) (CLPNS160pp)
   2 Phosphatidylglycerol (dihexadecanoyl, n-C16:0) <=> Glycerol + Cardiolipin (tetrahexadecanoyl, n-C16:0)  (periplasm)
   Genes: COBRAProtein400 or COBRAProtein399
   MetaNetX MNXR96784

2. Glycerol-3-phosphate acyltransferase (C16:0) (G3PAT160), EC 2.3.1.15
   Glycerol 3-phosphate + Palmitoyl-ACP (n-C16:0ACP) => Acyl carrier protein + 1-hexadecanoyl-sn-glycerol 3-phosphate  (cytoplasm)
   Genes: COBRAProtein636 and COBRAProtein69
   MetaNetX MNXR99857

3. 1-hexadecanoyl-sn-glycerol 3-phosphate O-acyltransferase (n-C16:0) (AGPAT160), EC 2.3.1.51
   1-hexadecanoyl-sn-glycerol 3-phosphate + Palmitoyl-ACP (n-C16:0ACP) => Acyl carrier protein + 1,2-dihexadecanoyl-sn-glycerol 3-phosphate  (cytoplasm)
   Genes: COBRAProtein171
   MetaNetX MNXR95561

4. CDP-diacylglycerol synthetase (n-C16:0) (DASYN160), EC 2.7.7.41
   H+ + CTP + 1,2-dihexadecanoyl-sn-glycerol 3-phosphate => Diphosphate + CDP-1,2-dihexadecanoylglycerol  (cytoplasm)
   Genes: COBRAProtein469
   MetaNetX MNXR97157

5. Phosphatidylglycerol synthase (n-C16:0) (PGSA160), EC 2.7.8.5
   Glycerol 3-phosphate + CDP-1,2-dihexadecanoylglycerol => H+ + CMP + Phosphatidylglycerophosphate (dihexadecanoyl, n-C16:0)  (cytoplasm)
   Genes: COBRAProtein1071
   MetaNetX MNXR102592

6. Phosphatidylglycerol phosphate phosphatase (n-C16:0) (PGPP160), EC 3.1.3.27
   H2O + Phosphatidylglycerophosphate (dihexadecanoyl, n-C16:0) => Phosphate + Phosphatidylglycerol (dihexadecanoyl, n-C16:0)  (cytoplasm)
   Genes: COBRAProtein1047
   MetaNetX MNXR102563

7. Phosphatidylserine syntase (n-C16:0) (PSSA160), EC 2.7.8.8
   L-Serine + CDP-1,2-dihexadecanoylglycerol => H+ + CMP + Phosphatidylserine (dihexadecanoyl, n-C16:0)  (cytoplasm)
   Genes: COBRAProtein1113
   MetaNetX MNXR103269

8. Phosphatidylserine decarboxylase (n-C16:0) (PSD160), EC 4.1.1.65
   H+ + Phosphatidylserine (dihexadecanoyl, n-C16:0) => CO2 + Phosphatidylethanolamine (dihexadecanoyl, n-C16:0)  (cytoplasm)
   Genes: COBRAProtein1111
   MetaNetX MNXR103232

Genes: COBRAProtein171, COBRAProtein400, COBRAProtein399, COBRAProtein469, COBRAProtein636, COBRAProtein69, COBRAProtein1047, COBRAProtein1071, COBRAProtein1111, COBRAProtein1113